KBase model GCF_000255115.2: genome-scale metabolic model of Desulfosporosinus acidiphilus SJ4

The model has 1189 reactions, 1116 metabolites and 895 genes. Metabolites by compartment: cytosol 1008, extracellular space 108.
The model file names no subsystems; reactions are grouped by the subsystem or pathway that their identifiers have in BiGG, VMH, KEGG or MetaCyc, so a group may be only a fragment of its pathway.

Subsystems (reactions, genes):
- Reactions with no subsystem: 240, 201
- Exchange and demand reactions: 110, 0
- Glycerophospholipid metabolism: 96, 13
- Transport: 66, 61
- Purine metabolism: 50, 50
- Pyrimidine metabolism: 44, 38
- Transport, Inner Membrane: 34, 56
- Porphyrin and chlorophyll metabolism: 32, 21
- Arginine and proline metabolism: 22, 21
- Glycine, serine and threonine metabolism: 22, 28
- Fatty acid biosynthesis: 20, 19
- Phenylalanine, tyrosine and tryptophan biosynthesis: 19, 21
- Fatty acid elongation: 17, 25
- Cysteine and methionine metabolism: 16, 20
- Glycolysis / Gluconeogenesis: 16, 25
- Histidine metabolism: 15, 16
- Alanine, aspartate and glutamate metabolism: 15, 29
- Folate biosynthesis: 13, 10
- Glyoxylate and dicarboxylate metabolism: 13, 32
- Pentose and glucuronate interconversions: 13, 12
- Ubiquinone and other terpenoid-quinone biosynthesis: 13, 9
- Terpenoid backbone biosynthesis: 12, 9
- Valine, leucine and isoleucine degradation: 12, 33
- Pentose phosphate pathway: 12, 12
- Pantothenate and CoA biosynthesis: 11, 11
- Nicotinate and nicotinamide metabolism: 11, 10
- Amino sugar and nucleotide sugar metabolism: 11, 15
- Oxidative Phosphorylation: 9, 23
- Riboflavin metabolism: 9, 5
- Valine, leucine and isoleucine biosynthesis: 9, 8
- One carbon pool by folate: 8, 8
- Inorganic Ion Transport and Metabolism: 8, 14
- Lysine biosynthesis: 8, 6
- Butanoate metabolism: 8, 12
- Peptidoglycan biosynthesis: 7, 5
- Streptomycin biosynthesis: 7, 8
- Vitamin B6 metabolism: 7, 8
- Thiamine metabolism: 7, 6
- Pyruvate metabolism: 7, 16
- Propanoate metabolism: 7, 8
- Fructose and mannose metabolism: 6, 8
- Lysine degradation: 6, 16
- Citrate cycle (TCA cycle): 6, 15
- Methane metabolism: 5, 9
- Alternate Carbon Metabolism: 5, 9
- Nitrogen metabolism: 5, 9
- Galactose metabolism: 5, 10
- Phenylalanine metabolism: 4, 14
- Starch and sucrose metabolism: 4, 5
- Cofactor and Prosthetic Group Biosynthesis: 4, 6
- beta-Alanine metabolism: 4, 9
- Fatty Acid Degradation: 3, 25
- Transport, extracellular: 3, 6
- D-Glutamine and D-glutamate metabolism: 3, 3
- Glycerolipid metabolism: 3, 7
- Biosynthesis of siderophore group nonribosomal peptides: 2, 3
- Benzoate degradation: 2, 8
- glycerol-3-phosphate to cytochrome bo oxidase electron transfer: 2, 2
- Inositol phosphate metabolism: 2, 1
- Naphthalene degradation: 2, 2
- Carbon fixation in photosynthetic organisms: 2, 3
- superpathway of chorismate metabolism: 2, 1
- Tyrosine metabolism: 2, 1
- Citric Acid Cycle: 2, 3
- Tryptophan metabolism: 2, 2
- Glutathione metabolism: 2, 4
- adenosylcobalamin biosynthesis II (aerobic): 2, 1
- D-Alanine metabolism: 2, 2
- long-chain fatty acid activation: 2, 6
- Valine, leucine, and isoleucine metabolism: 2, 8
- (aminomethyl)phosphonate degradation: 1, 1
- Cysteine Metabolism: 1, 2
- Taurine and hypotaurine metabolism: 1, 1
- Transport, Vacuolar: 1, 0
- Purine and Pyrimidine Biosynthesis: 1, 2
- poly(ribitol phosphate) wall teichoic acid biosynthesis I (B. subtilis): 1, 1
- Sulfur metabolism: 1, 3
- glycerol degradation I: 1, 1
- Teichoic acid biosynthesis: 1, 2
- superpathway of phospholipid biosynthesis I (bacteria): 1, 2
- Peptidoglycan Metabolism: 1, 1
- Aminobenzoate degradation: 1, 1
- Lipoic acid metabolism: 1, 1
- Oxidoreduction of electron transfer metabolites: 1, 12
- rubber biosynthesis: 1, 1
- molybdenum cofactor biosynthesis: 1, 1
- ATP biosynthesis: 1, 5
- ophiobolin F biosynthesis: 1, 2
- Synthesis and degradation of ketone bodies: 1, 1
- enterobacterial common antigen biosynthesis: 1, 2
- aerobic respiration I (cytochrome c): 1, 3
- Quinone Biosynthesis: 1, 2
- Selenocompound metabolism: 1, 1
- Central Metabolism: 1, 9
- Carbon fixation pathways in prokaryotes: 1, 3
- Styrene degradation: 1, 1
- Nucleotide Metabolism: 1, 1
- arsenic detoxification (mammals): 1, 1
- superpathway of histidine, purine, and pyrimidine biosynthesis: 1, 2
- Transport, Outer Membrane Porin: 1, 1
- sedoheptulose bisphosphate bypass: 1, 2
- Transport, periplasmatic: 1, 2
- Fatty acid activation: 1, 6
- L-leucine degradation I: 1, 0
- Fatty acid synthesis: 1, 0
- L-lysine biosynthesis I: 1, 0
- Cofactor Metabolism: 1, 0

Biomass reaction GramPositiveBiomass auto biomass: 41.2914 ATP + 0.00793966 NAD + 0.00793966 NADP + 0.00793966 CoA + 0.00793966 FAD + 0.00793966 Pyridoxal phosphate + 0.00793966 S-Adenosyl-L-methionine + 0.261005 L-Glutamate + 0.00793966 Heme + 0.00793966 Mn2+ + 0.409331 Glycine + 0.00793966 Zn2+ + 0.267561 L-Alanine + 0.0424026 GTP + 0.323695 L-Lysine + 0.148326 L-Aspartate + 0.00793966 GSH + 0.00793966 Sulfate + 0.193398 L-Arginine + 0.0261242 CTP + 0.261005 L-Glutamine + 0.216753 L-Serine + 0.00793966 TPP + 0.00793966 Cu2+ + 0.113498 L-Methionine + 0.0282247 UTP + 0.00793966 Ca2+ + 0.0544956 L-Tryptophan + 0.176189 L-Phenylalanine + 41.257 H+ + 0.11104 L-Tyrosine + 0.056954 L-Cysteine + 0.00793966 Tetrahydrofolate + 0.00793966 Cl- + 0.34746 L-Leucine + 0.015561 dATP + 0.00793966 Putrescine + 0.0819482 L-Histidine + 0.161028 L-Proline + 0.148326 L-Asparagine + 0.00793966 Co2+ + 0.307716 L-Valine + 0.186842 L-Threonine + 0.00793966 Calomide + 0.00793966 10-Formyltetrahydrofolate + 0.00793966 K+ + 0.00793966 Riboflavin + 0.0113146 dGTP + 0.00793966 Mg + 0.00793966 Spermidine + 0.270429 L-Isoleucine + 0.00793966 5-Methyltetrahydrofolate + 0.0113146 dCTP + 0.015561 TTP + 0.00793966 Siroheme + 0.00180606 Bactoprenyl diphosphate + 0.00793966 Fe2+ + 0.00793966 fe3 + 0.00180606 tcam + 0.00793966 ACP + 0.00793966 2-Demethylmenaquinone 8 + 0.00793966 Menaquinone 8 + 0.00858713 phosphatidylethanolamine dioctadecanoyl + 0.00858713 Phosphatidylglycerol dioctadecanoyl + 0.00793966 Ubiquinone-8 + 0.00180606 Peptidoglycan polymer (n subunits) + 0.00180606 glycerol teichoic acid (n=45), linked, unsubstituted + 0.00180606 glycerol teichoic acid (n=45), linked, D-ala substituted + 0.00180606 glycerol teichoic acid (n=45), linked, glucose substituted + 0.00858713 Diisoheptadecanoylphosphatidylethanolamine + 0.00858713 Dianteisoheptadecanoylphosphatidylethanolamine + 0.00858713 Diisoheptadecanoylphosphatidylglycerol + 0.00858713 Dianteisoheptadecanoylphosphatidylglycerol + 0.00180606 Stearoyllipoteichoic acid (n=24), linked, unsubstituted + 0.00180606 Isoheptadecanoyllipoteichoic acid (n=24), linked, unsubstituted + 0.00180606 Anteisoheptadecanoyllipoteichoic acid (n=24), linked, unsubstituted + 0.00180606 Stearoyllipoteichoic acid (n=24), linked, glucose substituted + 0.00180606 Isoheptadecanoyllipoteichoic acid (n=24), linked, glucose substituted + 0.00180606 Anteisoheptadecanoyllipoteichoic acid (n=24), linked, glucose substituted + 0.00180606 Stearoyllipoteichoic acid (n=24), linked, N-acetyl-D-glucosamine + 0.00180606 Isoheptadecanoyllipoteichoic acid (n=24), linked, N-acetyl-D-glucosamine + 0.00180606 Anteisoheptadecanoyllipoteichoic acid (n=24), linked, N-acetyl-D-glucosamine + 0.00180606 Stearoyllipoteichoic acid (n=24), linked, D-alanine substituted + 0.00180606 Isoheptadecanoyllipoteichoic acid (n=24), linked, D-alanine substituted + 0.00180606 Anteisoheptadecanoyllipoteichoic acid (n=24), linked, D-alanine substituted + 0.00858713 Stearoylcardiolipin (B. subtilis) + 0.00858713 Isoheptadecanoylcardiolipin (B. subtilis) + 0.00858713 Anteisoheptadecanoylcardiolipin (B. subtilis) + Protein biosynthesis + DNA replication + RNA transcription => 45.354 H2O + 41.257 ADP + 41.2491 Phosphate + 0.184897 PPi + 0.00793966 Dimethylbenzimidazole + 0.00793966 Cobinamide + Biomass + 0.00793966 apo-ACP + 0.00722423 Peptidoglycan polymer (n-1 subunits)